One subsystem of Bifidobacterium_pseudocatenulatum (ChildrenGutMicrobialGEMs), a genome-scale metabolic model of Bifidobacterium pseudocatenulatum: 5 reactions.

1. sn-Glycero-3-phosphoethanolamine glycerophosphohydrolase, EC 3.1.4.2
   H2O + Glycerophosphoethanolamine ⇌ Glycerol-3-phosphate + Aminoethanol  (cyrosol)

2. sn-Glycerol-3-phosphate:NADP+ 2-oxidoreductase, EC 1.1.1.261
   Glycerol-3-phosphate + NADP ⇌ H+ + NADPH + Glycerone-phosphate  (cyrosol)

3. sn-Glycerol-3-phosphate:NAD+ 2-oxidoreductase, EC 1.1.1.261
   Glycerol-3-phosphate + NAD ⇌ H+ + NADH + Glycerone-phosphate  (cyrosol)

4. sn-Glycero-3-phosphocholine glycerophosphohydrolase, EC 3.1.4.2
   H2O + Glycerophosphocholine → Glycerol-3-phosphate + Choline  (cyrosol)

5. Ethanolamine ammonia-lyase, EC 4.3.1.7
   Acetaldehyde + NH3 → Aminoethanol  (cyrosol)
   Genes: unknown gene

Subsystem: Glycerophospholipid metabolism